output_orthofinder_from_CFT073 (PaulineGHG/aucomana): GDP-mannose biosynthesis
Organism: an organism or community that the file does not name
4 reactions and 4 genes.

- H+ + GTP + α-D-mannose 1-phosphate -> GDP-α-D-mannose + diphosphate in the cytosol. Mannose-1-phosphate guanylyltransferase, encoded by SF2112.
- D-glucopyranose 6-phosphate <-> β-D-fructofuranose 6-phosphate in the cytosol. Glucose-6-phosphate isomerase, encoded by SF4180.
- D-mannopyranose 6-phosphate <-> β-D-fructofuranose 6-phosphate in the cytosol. Mannose-6-phosphate isomerase, encoded by SF1636.
- α-D-mannose 1-phosphate <-> D-mannopyranose 6-phosphate in the cytosol. Phosphomannomutase, encoded by SF2111.

Genes: SF2112, SF1636, SF4180, SF2111